# Microbial metabolism in diverse environments - Pseudomonas fulva (part 1 of 2)
KEGG pathway pfv01120
Organism: Pseudomonas fulva (Prokaryotes > Bacteria > other Gammaproteobacteria > Pseudomonas)
Projected from a reference pathway through KEGG orthologs, so not all of it need apply to this organism.
Class: Organism

Benzoate degradation, benzoate => catechol / methylbenzoate => methylcatechol (module M00551, complete in this genome):
Step 1: Benzoate <=> (1R,6S)-1,6-Dihydroxycyclohexa-2,4-diene-1-carboxylate. Benzoate + NADH + H+ + Oxygen <=> (1R,6S)-1,6-Dihydroxycyclohexa-2,4-diene-1-carboxylate + NAD+ (R05621, EC 1.14.12.10). Catalysed by benzoate/toluate 1,2-dioxygenase subunit alpha: Psefu_2023; benzoate/toluate 1,2-dioxygenase subunit beta: Psefu_2024; benzoate/toluate 1,2-dioxygenase reductase component: Psefu_2025.
Step 2: (1R,6S)-1,6-Dihydroxycyclohexa-2,4-diene-1-carboxylate <=> Catechol. (1R,6S)-1,6-Dihydroxycyclohexa-2,4-diene-1-carboxylate + NAD+ <=> Catechol + NADH + CO2 + H+ (R00813, EC 1.3.1.25). Catalysed by dihydroxycyclohexadiene carboxylate dehydrogenase: Psefu_2026.
Step 3: New starting compound: Toluate <=> cis-1,2-Dihydroxy-4-methylcyclohexa-3,5-diene-1-carboxylate. Toluate + Oxygen + NADH + H+ <=> cis-1,2-Dihydroxy-4-methylcyclohexa-3,5-diene-1-carboxylate + NAD+ (R05290, EC 1.14.12.-). Catalysed by benzoate/toluate 1,2-dioxygenase subunit alpha: Psefu_2023; benzoate/toluate 1,2-dioxygenase subunit beta: Psefu_2024; benzoate/toluate 1,2-dioxygenase reductase component: Psefu_2025.
Step 4: cis-1,2-Dihydroxy-4-methylcyclohexa-3,5-diene-1-carboxylate <=> 4-Methylcatechol. cis-1,2-Dihydroxy-4-methylcyclohexa-3,5-diene-1-carboxylate + NAD+ <=> 4-Methylcatechol + CO2 + NADH + H+ (R05292, EC 1.3.1.67). Catalysed by dihydroxycyclohexadiene carboxylate dehydrogenase: Psefu_2026.
Step 5: New starting compound: o-Toluate <=> 1,2-Dihydroxy-6-methylcyclohexa-3,5-dienecarboxylate. o-Toluate + Oxygen + NADH + H+ <=> 1,2-Dihydroxy-6-methylcyclohexa-3,5-dienecarboxylate + NAD+ (R05428, EC 1.14.12.-). Catalysed by benzoate/toluate 1,2-dioxygenase subunit alpha: Psefu_2023; benzoate/toluate 1,2-dioxygenase subunit beta: Psefu_2024; benzoate/toluate 1,2-dioxygenase reductase component: Psefu_2025.
Step 6: 1,2-Dihydroxy-6-methylcyclohexa-3,5-dienecarboxylate <=> 2,3-Dihydroxytoluene. 1,2-Dihydroxy-6-methylcyclohexa-3,5-dienecarboxylate + NAD+ <=> 2,3-Dihydroxytoluene + NADH + CO2 + H+ (R05314, EC 1.3.1.68). Catalysed by dihydroxycyclohexadiene carboxylate dehydrogenase: Psefu_2026.
Step 7: New starting compound: m-Methylbenzoate <=> 1,6-Dihydroxy-5-methylcyclohexa-2,4-dienecarboxylate. m-Methylbenzoate + NADH + Oxygen + H+ <=> 1,6-Dihydroxy-5-methylcyclohexa-2,4-dienecarboxylate + NAD+ (R05665, EC 1.14.12.-). Catalysed by benzoate/toluate 1,2-dioxygenase subunit alpha: Psefu_2023; benzoate/toluate 1,2-dioxygenase subunit beta: Psefu_2024; benzoate/toluate 1,2-dioxygenase reductase component: Psefu_2025.
Step 8: 1,6-Dihydroxy-5-methylcyclohexa-2,4-dienecarboxylate <=> 2,3-Dihydroxytoluene. 1,6-Dihydroxy-5-methylcyclohexa-2,4-dienecarboxylate + NAD+ <=> 2,3-Dihydroxytoluene + CO2 + NADH + H+ (R05309, EC 1.3.1.-). Catalysed by dihydroxycyclohexadiene carboxylate dehydrogenase: Psefu_2026.

Methylcitrate cycle (module M00982, complete in this genome):
Step 1: Oxaloacetate + Propanoyl-CoA <=> 2-Methylcitrate. 2-Methylcitrate + CoA <=> Propanoyl-CoA + Oxaloacetate + H2O (R00931, EC 2.3.3.5). Catalysed by 2-methylcitrate synthase: Psefu_2540.
Step 2: 2-Methylcitrate <=> 2-Methyl-trans-aconitate. 2-Methylcitrate <=> 2-Methyl-trans-aconitate + H2O (R11263, EC 4.2.1.117). Catalysed by 2-methylcitrate dehydratase (2-methyl-trans-aconitate forming): Psefu_2539.
Step 3: 2-Methyl-trans-aconitate <=> (Z)-But-2-ene-1,2,3-tricarboxylate (R11264, EC 5.3.3.-). Catalysed by 2-methylaconitate isomerase: Psefu_2538.
Step 4: (Z)-But-2-ene-1,2,3-tricarboxylate <=> (2S,3R)-3-Hydroxybutane-1,2,3-tricarboxylate. (2S,3R)-3-Hydroxybutane-1,2,3-tricarboxylate <=> (Z)-But-2-ene-1,2,3-tricarboxylate + H2O (R04425, EC 4.2.1.99). Catalysed by aconitate hydratase 2 / 2-methylisocitrate dehydratase: Psefu_2443; aconitate hydratase A / 2-methylisocitrate dehydratase: Psefu_2848.
Step 5: (2S,3R)-3-Hydroxybutane-1,2,3-tricarboxylate <=> Succinate. (2S,3R)-3-Hydroxybutane-1,2,3-tricarboxylate <=> Pyruvate + Succinate (R00409, EC 4.1.3.30). Catalysed by isocitrate/methylisocitrate lyase: Psefu_2316; methylisocitrate lyase: Psefu_2541.
Step 6: Succinate <=> Fumarate. Quinone + Succinate <=> Hydroquinone + Fumarate (R02164, EC 1.3.5.1). Catalysed by succinate dehydrogenase flavoprotein subunit: Psefu_2495; succinate dehydrogenase iron-sulfur subunit: Psefu_2494; succinate dehydrogenase cytochrome b subunit: Psefu_2497; succinate dehydrogenase membrane anchor subunit: Psefu_2496.
Step 7: Fumarate <=> (S)-Malate. (S)-Malate <=> Fumarate + H2O (R01082, EC 4.2.1.2). Catalysed by fumarate hydratase, class I: Psefu_1315; fumarate hydratase, class II: Psefu_2777, Psefu_3683.
Step 8: (S)-Malate <=> Oxaloacetate. (S)-Malate + Quinone <=> Oxaloacetate + Hydroquinone (R00361, EC 1.1.5.4). Catalysed by malate dehydrogenase (quinone): Psefu_2100, Psefu_3397.

Pentose phosphate pathway, non-oxidative phase, fructose-6P => ribose-5P (module M00007, complete in this genome):
Step 1: D-Fructose 6-phosphate + D-Glyceraldehyde 3-phosphate <=> D-Erythrose 4-phosphate + D-Xylulose 5-phosphate (R01067, EC 2.2.1.1). Catalysed by transketolase: Psefu_0344, Psefu_3757, Psefu_3758.
Step 2: D-Erythrose 4-phosphate + D-Fructose 6-phosphate <=> Sedoheptulose 7-phosphate + D-Glyceraldehyde 3-phosphate. Sedoheptulose 7-phosphate + D-Glyceraldehyde 3-phosphate <=> D-Erythrose 4-phosphate + D-Fructose 6-phosphate (R08575, EC 2.2.1.2). Catalysed by transaldolase: Psefu_2113.
Step 3: Sedoheptulose 7-phosphate + D-Glyceraldehyde 3-phosphate <=> D-Ribose 5-phosphate + D-Xylulose 5-phosphate (R01641, EC 2.2.1.1). Catalysed by transketolase: Psefu_0344, Psefu_3757, Psefu_3758.
Step 4: D-Xylulose 5-phosphate <=> D-Ribulose 5-phosphate. D-Ribulose 5-phosphate <=> D-Xylulose 5-phosphate (R01529, EC 5.1.3.1). Catalysed by ribulose-phosphate 3-epimerase: Psefu_3929.
Step 5: D-Ribulose 5-phosphate <=> D-Ribose 5-phosphate. D-Ribose 5-phosphate <=> D-Ribulose 5-phosphate (R01056, EC 5.3.1.6). Catalysed by ribose 5-phosphate isomerase A: Psefu_4288.

Entner-Doudoroff pathway, glucose-6P => glyceraldehyde-3P + pyruvate (module M00008, complete in this genome):
Step 1: beta-D-Glucose 6-phosphate <=> D-Glucono-1,5-lactone 6-phosphate. beta-D-Glucose 6-phosphate + NADP+ <=> D-Glucono-1,5-lactone 6-phosphate + NADPH + H+ (R02736, EC 1.1.1.363, 1.1.1.49). Catalysed by glucose-6-phosphate 1-dehydrogenase: Psefu_2069, Psefu_4462.
Step 2: D-Glucono-1,5-lactone 6-phosphate <=> 6-Phospho-D-gluconate. D-Glucono-1,5-lactone 6-phosphate + H2O <=> 6-Phospho-D-gluconate (R02035, EC 3.1.1.31). Catalysed by 6-phosphogluconolactonase: Psefu_2070; 6-phosphogluconolactonase: Psefu_0877.
Step 3: 6-Phospho-D-gluconate <=> 2-Dehydro-3-deoxy-6-phospho-D-gluconate. 6-Phospho-D-gluconate <=> 2-Dehydro-3-deoxy-6-phospho-D-gluconate + H2O (R02036, EC 4.2.1.12). Catalysed by phosphogluconate dehydratase: Psefu_2058.
Step 4: 2-Dehydro-3-deoxy-6-phospho-D-gluconate <=> D-Glyceraldehyde 3-phosphate + Pyruvate (R05605, EC 4.1.2.14). Catalysed by 2-dehydro-3-deoxyphosphogluconate aldolase / (4S)-4-hydroxy-2-oxoglutarate aldolase: Psefu_2071.

Assimilatory sulfate reduction, sulfate => H2S (module M00176, complete in this genome):
Step 1: Sulfate <=> Adenylyl sulfate. ATP + Sulfate <=> Diphosphate + Adenylyl sulfate (R00529, EC 2.7.7.4). Catalysed by bifunctional enzyme CysN/CysC: Psefu_3655; sulfate adenylyltransferase subunit 2: Psefu_3656.
Step 2: Adenylyl sulfate <=> 3'-Phosphoadenylyl sulfate. ATP + Adenylyl sulfate <=> ADP + 3'-Phosphoadenylyl sulfate (R00509, EC 2.7.1.25). Catalysed by bifunctional enzyme CysN/CysC: Psefu_3655.
Step 3: 3'-Phosphoadenylyl sulfate <=> Sulfite. Thioredoxin + 3'-Phosphoadenylyl sulfate <=> Thioredoxin disulfide + Sulfite + Adenosine 3',5'-bisphosphate (R02021, EC 1.8.4.8). Catalysed by phosphoadenosine phosphosulfate reductase: Psefu_2546.
Step 4: Sulfite <=> Hydrogen sulfide. Hydrogen sulfide + 3 NADP+ + 3 H2O <=> Sulfite + 3 NADPH + 3 H+ (R00858, EC 1.8.1.2). Catalysed by sulfite reductase (NADPH) flavoprotein alpha-component: Psefu_3722; sulfite reductase (NADPH) hemoprotein beta-component: Psefu_0548, Psefu_2275.

Catechol ortho-cleavage, catechol => 3-oxoadipate (module M00568, complete in this genome):
Step 1: Catechol <=> cis,cis-Muconate. Catechol + Oxygen <=> cis,cis-Muconate (R00817, EC 1.13.11.1). Catalysed by catechol 1,2-dioxygenase: Psefu_2033.
Step 2: cis,cis-Muconate <=> (S)-5-Oxo-2,5-dihydrofuran-2-acetate (R06989, EC 5.5.1.1). Catalysed by muconate cycloisomerase: Psefu_2031.
Step 3: (S)-5-Oxo-2,5-dihydrofuran-2-acetate <=> 2-Oxo-2,3-dihydrofuran-5-acetate (R06990, EC 5.3.3.4). Catalysed by muconolactone D-isomerase: Psefu_2032.
Step 4: 2-Oxo-2,3-dihydrofuran-5-acetate <=> 3-Oxoadipate. 2-Oxo-2,3-dihydrofuran-5-acetate + H2O <=> 3-Oxoadipate (R02991, EC 3.1.1.24). Catalysed by 3-oxoadipate enol-lactonase: Psefu_1106, Psefu_2040, Psefu_2997.

Ectoine degradation, ectoine => aspartate (module M00919, complete in this genome):
Step 1: Ectoine <=> N(alpha)-Acetyl-L-2,4-diaminobutyrate. Ectoine + H2O <=> N(alpha)-Acetyl-L-2,4-diaminobutyrate (R09800, EC 3.5.4.44). Catalysed by ectoine hydrolase: Psefu_0029.
Step 2: N(alpha)-Acetyl-L-2,4-diaminobutyrate <=> L-2,4-Diaminobutanoate. N(alpha)-Acetyl-L-2,4-diaminobutyrate + H2O <=> L-2,4-Diaminobutanoate + Acetate (R09801, EC 3.5.1.125). Catalysed by N2-acetyl-L-2,4-diaminobutanoate deacetylase: Psefu_0030.
Step 3: L-2,4-Diaminobutanoate <=> L-Aspartate 4-semialdehyde. L-Glutamate + L-Aspartate 4-semialdehyde <=> 2-Oxoglutarate + L-2,4-Diaminobutanoate (R06977, EC 2.6.1.76). Catalysed by diaminobutyrate-2-oxoglutarate transaminase: Psefu_2387; L-2,4-diaminobutyrate transaminase: Psefu_0036.
Step 4: L-Aspartate 4-semialdehyde <=> L-Aspartate. L-Aspartate 4-semialdehyde + NAD+ + H2O <=> L-Aspartate + NADH + H+ (R09805, EC 1.2.1.-). Catalysed by aspartate-semialdehyde dehydrogenase: Psefu_0035.

Dissimilatory nitrate reduction, nitrate => ammonia (module M00530, complete in this genome):
Step 1: Nitrate => Nitrite. Nitrite + Acceptor + H2O <=> Nitrate + Reduced acceptor (R00798, EC 1.7.99.-). Catalysed by assimilatory nitrate reductase catalytic subunit: Psefu_3354; nitrate reductase (cytochrome): Psefu_2938; nitrate reductase (cytochrome), electron transfer subunit: Psefu_2939. Alternatively: 2 Ferrocytochrome + Nitrate <=> 2 Ferricytochrome + Nitrite + H2O (R03071, EC 1.9.6.1). Catalysed by nitrate reductase (cytochrome): Psefu_2938.
Step 2: Nitrite <=> Ammonia. Ammonia + 3 NAD+ + 2 H2O <=> Nitrite + 3 NADH + 3 H+ (R00787, EC 1.7.1.15). Catalysed by nitrite reductase (NADH) large subunit: Psefu_0535, Psefu_3353; nitrite reductase (NADH) small subunit: Psefu_0536.

Phosphate acetyltransferase-acetate kinase pathway, acetyl-CoA => acetate (module M00579, complete in this genome):
Step 1: Acetyl-CoA <=> Acetyl phosphate. Acetyl-CoA + Orthophosphate <=> CoA + Acetyl phosphate (R00230, EC 2.3.1.8). Catalysed by phosphate acetyltransferase: Psefu_3377.
Step 2: Acetyl phosphate <=> Acetate. ATP + Acetate <=> ADP + Acetyl phosphate (R00315, EC 2.7.2.1). Catalysed by acetate kinase: Psefu_3376.

Reductive pentose phosphate cycle (Calvin cycle) (module M00165, partly present):
Step 1: CO2 + D-Ribulose 1,5-bisphosphate <=> 3-Phospho-D-glycerate. Reaction R00024. No gene is listed for this step.
Step 2: 3-Phospho-D-glycerate <=> 3-Phospho-D-glyceroyl phosphate. ATP + 3-Phospho-D-glycerate <=> ADP + 3-Phospho-D-glyceroyl phosphate (R01512, EC 2.7.2.3). Catalysed by phosphoglycerate kinase: Psefu_0346.
Step 3: 3-Phospho-D-glyceroyl phosphate <=> D-Glyceraldehyde 3-phosphate. D-Glyceraldehyde 3-phosphate + Orthophosphate + NAD+ <=> 3-Phospho-D-glyceroyl phosphate + NADH + H+ (R01061, EC 1.2.1.12). Catalysed by glyceraldehyde 3-phosphate dehydrogenase (phosphorylating): Psefu_2057, Psefu_2907.
Step 4: D-Glyceraldehyde 3-phosphate <=> Glycerone phosphate (R01015, EC 5.3.1.1). Catalysed by triosephosphate isomerase (TIM): Psefu_3589.
Step 5: D-Glyceraldehyde 3-phosphate + Glycerone phosphate <=> D-Fructose 1,6-bisphosphate. D-Fructose 1,6-bisphosphate <=> Glycerone phosphate + D-Glyceraldehyde 3-phosphate (R01068, EC 4.1.2.13). Catalysed by fructose-bisphosphate aldolase, class II: Psefu_0349.
Step 6: D-Fructose 1,6-bisphosphate <=> D-Fructose 6-phosphate. D-Fructose 1,6-bisphosphate + H2O <=> D-Fructose 6-phosphate + Orthophosphate (R00762, EC 3.1.3.11). Catalysed by fructose-1,6-bisphosphatase I: Psefu_3877.
Step 7: D-Fructose 6-phosphate + D-Glyceraldehyde 3-phosphate <=> D-Erythrose 4-phosphate + D-Xylulose 5-phosphate. Reaction R01067 (Psefu_0344, Psefu_3757, Psefu_3758), as in step 1 of module M00007.
Step 8: D-Erythrose 4-phosphate + Glycerone phosphate <=> Sedoheptulose 1,7-bisphosphate. Sedoheptulose 1,7-bisphosphate <=> Glycerone phosphate + D-Erythrose 4-phosphate (R01829, EC 4.1.2.13). Catalysed by fructose-bisphosphate aldolase, class II: Psefu_0349.
Step 9: From the product of step 7: D-Erythrose 4-phosphate + D-Fructose 6-phosphate <=> Sedoheptulose 7-phosphate + D-Glyceraldehyde 3-phosphate. Reaction R08575 (Psefu_2113), as in step 2 of module M00007.
Step 10: From the product of step 8: Sedoheptulose 1,7-bisphosphate <=> Sedoheptulose 7-phosphate. Reaction R01845. No gene is listed for this step.
Step 11: Sedoheptulose 7-phosphate + D-Glyceraldehyde 3-phosphate <=> D-Ribose 5-phosphate + D-Xylulose 5-phosphate. Reaction R01641 (Psefu_0344, Psefu_3757, Psefu_3758), as in step 3 of module M00007.
Step 12: D-Ribose 5-phosphate <=> D-Ribulose 5-phosphate. Reaction R01056 (Psefu_4288), as in step 5 of module M00007.
Step 13: From the product of step 11: D-Xylulose 5-phosphate <=> D-Ribulose 5-phosphate. Reaction R01529 (Psefu_3929), as in step 4 of module M00007.
Step 14: D-Ribulose 5-phosphate <=> D-Ribulose 1,5-bisphosphate. Reaction R01523. No gene is listed for this step.

Pentose phosphate pathway (Pentose phosphate cycle) (module M00004, partly present):
Step 1: beta-D-Glucose 6-phosphate <=> D-Glucono-1,5-lactone 6-phosphate. Reaction R02736 (Psefu_2069, Psefu_4462), as in step 1 of module M00008. Alternatively: beta-D-Glucose 6-phosphate + NAD+ <=> D-Glucono-1,5-lactone 6-phosphate + NADH + H+ (R10907, EC 1.1.1.363). Catalysed by glucose-6-phosphate 1-dehydrogenase: Psefu_2069, Psefu_4462.
Step 2: D-Glucono-1,5-lactone 6-phosphate <=> 6-Phospho-D-gluconate. Reaction R02035 (Psefu_2070, Psefu_0877), as in step 2 of module M00008.
Step 3: 6-Phospho-D-gluconate <=> D-Ribulose 5-phosphate. Reaction R01528 or R10221. No gene is listed for this step.
Step 4: D-Ribulose 5-phosphate <=> D-Xylulose 5-phosphate. Reaction R01529 (Psefu_3929), as in step 4 of module M00007.
Step 5: From the product of step 3: D-Ribulose 5-phosphate <=> D-Ribose 5-phosphate. Reaction R01056 (Psefu_4288), as in step 5 of module M00007.
Step 6: D-Ribose 5-phosphate + D-Xylulose 5-phosphate <=> Sedoheptulose 7-phosphate + D-Glyceraldehyde 3-phosphate. Reaction R01641 (Psefu_0344, Psefu_3757, Psefu_3758), as in step 3 of module M00007.
Step 7: Sedoheptulose 7-phosphate + D-Glyceraldehyde 3-phosphate <=> D-Erythrose 4-phosphate + D-Fructose 6-phosphate. Reaction R08575 (Psefu_2113), as in step 2 of module M00007.
Step 8: D-Erythrose 4-phosphate + D-Xylulose 5-phosphate <=> D-Fructose 6-phosphate + D-Glyceraldehyde 3-phosphate. Reaction R01067 (Psefu_0344, Psefu_3757, Psefu_3758), as in step 1 of module M00007.
Step 9: D-Fructose 6-phosphate <=> alpha-D-Glucose 6-phosphate. alpha-D-Glucose 6-phosphate <=> D-Fructose 6-phosphate (R13199, EC 5.3.1.9). Catalysed by glucose-6-phosphate isomerase: Psefu_0953, Psefu_4331.
Step 10: alpha-D-Glucose 6-phosphate <=> beta-D-Glucose 6-phosphate (R02739, EC 5.1.3.15, 5.3.1.9). Catalysed by glucose-6-phosphate 1-epimerase: Psefu_4311; glucose-6-phosphate isomerase: Psefu_0953, Psefu_4331.

Reductive citrate cycle (Arnon-Buchanan cycle) (module M00173, partly present):
Step 1: Acetyl-CoA <=> Pyruvate. Reaction R01196 or R10866. No gene is listed for this step.
Step 2: Pyruvate <=> Phosphoenolpyruvate. ATP + Pyruvate + H2O <=> AMP + Phosphoenolpyruvate + Orthophosphate (R00199, EC 2.7.9.2). Catalysed by pyruvate, water dikinase: Psefu_2535.
Step 3: Phosphoenolpyruvate <=> Oxaloacetate. Orthophosphate + Oxaloacetate <=> H2O + Phosphoenolpyruvate + CO2 (R00345, EC 4.1.1.31). Catalysed by phosphoenolpyruvate carboxylase: Psefu_1165.
* Alternative to steps 2-3: Pyruvate <=> Oxaloacetate. ATP + Pyruvate + HCO3- <=> ADP + Orthophosphate + Oxaloacetate (R00344, EC 6.4.1.1). Catalysed by pyruvate carboxylase subunit A: Psefu_4413; pyruvate carboxylase subunit B: Psefu_4412.
Step 4: Oxaloacetate <=> (S)-Malate. Reaction R00342. No gene is listed for this step.
Step 5: (S)-Malate <=> Fumarate. Reaction R01082 (Psefu_1315, Psefu_2777, Psefu_3683), as in step 7 of module M00982.
Step 6: Fumarate <=> Succinate. Reaction R02164 (Psefu_2495, Psefu_2494, Psefu_2497, Psefu_2496), as in step 6 of module M00982.
Step 7: Succinate <=> Succinyl-CoA. ATP + Succinate + CoA <=> ADP + Orthophosphate + Succinyl-CoA (R00405, EC 6.2.1.5). Catalysed by succinyl-CoA synthetase alpha subunit: Psefu_2489; succinyl-CoA synthetase beta subunit: Psefu_2490.
Step 8: Succinyl-CoA <=> 2-Oxoglutarate. Reaction R01197. No gene is listed for this step.
Step 9: 2-Oxoglutarate <=> Isocitrate. Isocitrate + NADP+ <=> 2-Oxoglutarate + CO2 + NADPH + H+ (R00267, EC 1.1.1.42). Catalysed by isocitrate dehydrogenase: Psefu_2325.
Step 10: Isocitrate <=> cis-Aconitate. Isocitrate <=> cis-Aconitate + H2O (R01900, EC 4.2.1.3). Catalysed by aconitate hydratase: Psefu_2848; aconitate hydratase 2 / 2-methylisocitrate dehydratase: Psefu_2443.
Step 11: cis-Aconitate <=> Citrate. Citrate <=> cis-Aconitate + H2O (R01325, EC 4.2.1.3). Catalysed by aconitate hydratase: Psefu_2848; aconitate hydratase 2 / 2-methylisocitrate dehydratase: Psefu_2443.
Step 12: Citrate <=> (3S)-Citryl-CoA. Reaction R01322. No gene is listed for this step.
Step 13: (3S)-Citryl-CoA <=> Oxaloacetate + Acetyl-CoA. Reaction R00354. No gene is listed for this step.

Lysine degradation, bacteria, L-lysine => glutarate => succinate/acetyl-CoA (module M00957, partly present):
Step 1: L-Lysine <=> 5-Aminopentanamide. Reaction R00449. No gene is listed for this step.
Step 2: 5-Aminopentanamide <=> 5-Aminopentanoate. Reaction R02273. No gene is listed for this step.
Step 3: 5-Aminopentanoate <=> 5-Oxopentanoate. 5-Aminopentanoate + 2-Oxoglutarate <=> 5-Oxopentanoate + L-Glutamate (R02274, EC 2.6.1.48). Catalysed by 4-aminobutyrate aminotransferase / (S)-3-amino-2-methylpropionate transaminase / 5-aminovalerate transaminase: Psefu_1098; 5-aminovalerate/4-aminobutyrate aminotransferase: Psefu_0220.
Step 4: 5-Oxopentanoate <=> Glutarate. 5-Oxopentanoate + NAD+ + H2O <=> Glutarate + NADH + H+ (R02401, EC 1.2.1.20). Catalysed by succinate-semialdehyde dehydrogenase / glutarate-semialdehyde dehydrogenase: Psefu_0095, Psefu_0219, Psefu_1095, Psefu_1099, Psefu_3752.
Step 5: Glutarate + 2-Oxoglutarate <=> (S)-2-Hydroxyglutarate + Succinate. Reaction R12216. No gene is listed for this step.
Step 6: (S)-2-Hydroxyglutarate <=> 2-Oxoglutarate. Reaction R12217. No gene is listed for this step.
Step 7: From the product of step 4: Glutarate <=> Glutaryl-CoA. Glutarate + Succinyl-CoA <=> Glutaryl-CoA + Succinate (R13035, EC 2.8.3.-). Catalysed by glutaryl-CoA transferase: Psefu_0212.
Step 8: Glutaryl-CoA <=> Crotonoyl-CoA. Glutaryl-CoA + Electron-transferring flavoprotein <=> Crotonoyl-CoA + Reduced electron-transferring flavoprotein + CO2 (R02488, EC 1.3.8.6). Catalysed by glutaryl-CoA dehydrogenase: Psefu_0211.
Step 9: Crotonoyl-CoA <=> (S)-3-Hydroxybutanoyl-CoA. (S)-3-Hydroxybutanoyl-CoA <=> Crotonoyl-CoA + H2O (R03026, EC 4.2.1.17). Catalysed by 3-hydroxyacyl-CoA dehydrogenase / enoyl-CoA hydratase / 3-hydroxybutyryl-CoA epimerase / enoyl-CoA isomerase: Psefu_2918.
Step 10: (S)-3-Hydroxybutanoyl-CoA <=> Acetoacetyl-CoA. (S)-3-Hydroxybutanoyl-CoA + NAD+ <=> Acetoacetyl-CoA + NADH + H+ (R01975, EC 1.1.1.35). Catalysed by 3-hydroxyacyl-CoA dehydrogenase / enoyl-CoA hydratase / 3-hydroxybutyryl-CoA epimerase / enoyl-CoA isomerase: Psefu_2918; 3-hydroxyacyl-CoA dehydrogenase: Psefu_1300.
Step 11: Acetoacetyl-CoA <=> Acetyl-CoA. 2 Acetyl-CoA <=> CoA + Acetoacetyl-CoA (R00238, EC 2.3.1.16, 2.3.1.9). Catalysed by acetyl-CoA C-acetyltransferase: Psefu_0532, Psefu_1720, Psefu_3385, Psefu_4042; acetyl-CoA acyltransferase: Psefu_2917.

Lysine degradation, bacteria, L-lysine => D-lysine => succinate (module M00960, partly present):
Step 1: L-Lysine <=> D-Lysine (R00460, EC 5.1.1.10). Catalysed by amino-acid racemase: Psefu_0475.
Step 2: D-Lysine <=> 6-Amino-2-oxohexanoate. Reaction R13034. No gene is listed for this step.
Step 3: 6-Amino-2-oxohexanoate => Delta1-Piperideine-2-carboxylate. 6-Amino-2-oxohexanoate <=> Delta1-Piperideine-2-carboxylate + H2O (R04175). Non-enzymatic.
Step 4: Delta1-Piperideine-2-carboxylate <=> L-Pipecolate. L-Pipecolate + NADP+ <=> Delta1-Piperideine-2-carboxylate + NADPH + H+ (R02203, EC 1.5.1.21). Catalysed by delta1-piperideine-2-carboxylate reductase: Psefu_0051.
Step 5: L-Pipecolate <=> (S)-2,3,4,5-Tetrahydropyridine-2-carboxylate. (S)-2,3,4,5-Tetrahydropyridine-2-carboxylate <=> L-Pipecolate (R08414). Catalysed by L-pipecolate oxidase: Psefu_1271.
Step 6: (S)-2,3,4,5-Tetrahydropyridine-2-carboxylate => L-2-Aminoadipate 6-semialdehyde. Reaction R02317. No gene is listed for this step.
Step 7: L-2-Aminoadipate 6-semialdehyde <=> L-2-Aminoadipate (R13037). Catalysed by L-aminoadipate-semialdehyde dehydrogenase: Psefu_1272.
Step 8: L-2-Aminoadipate <=> 2-Oxoadipate. L-2-Aminoadipate + 2-Oxoglutarate <=> 2-Oxoadipate + L-Glutamate (R01939, EC 2.6.1.39). Catalysed by 2-aminoadipate transaminase: Psefu_1274.
Step 9: 2-Oxoadipate <=> (R)-2-Hydroxyglutarate. 2-Oxoadipate + Oxygen <=> (R)-2-Hydroxyglutarate + CO2 (R13011, EC 1.13.11.93). Catalysed by 2-oxoadipate dioxygenase/decarboxylase: Psefu_1275.
Step 10: (R)-2-Hydroxyglutarate <=> 2-Oxoglutarate. Reaction R13036. No gene is listed for this step.
Step 11: 2-Oxoglutarate <=> Succinate. Reaction R12216. No gene is listed for this step.

Ectoine biosynthesis, aspartate => ectoine (module M00033, partly present):
Step 1: L-Aspartate <=> 4-Phospho-L-aspartate. ATP + L-Aspartate <=> ADP + 4-Phospho-L-aspartate (R00480, EC 2.7.2.4). Catalysed by aspartate kinase: Psefu_3125.
Step 2: 4-Phospho-L-aspartate <=> L-Aspartate 4-semialdehyde. L-Aspartate 4-semialdehyde + Orthophosphate + NADP+ <=> 4-Phospho-L-aspartate + NADPH + H+ (R02291, EC 1.2.1.11). Catalysed by aspartate-semialdehyde dehydrogenase: Psefu_3072.
Step 3: L-Aspartate 4-semialdehyde <=> L-2,4-Diaminobutanoate. Reaction R06977 (Psefu_2387, Psefu_0036), as in step 3 of module M00919.
Step 4: L-2,4-Diaminobutanoate <=> N(gamma)-Acetyldiaminobutyrate. Reaction R06978. No gene is listed for this step.
Step 5: N(gamma)-Acetyldiaminobutyrate <=> Ectoine. Reaction R06979. No gene is listed for this step.

Further reactions:
* Acetyl-CoA <=> Malonyl-CoA. ATP + Acetyl-CoA + HCO3- <=> ADP + Orthophosphate + Malonyl-CoA (R00742, EC 6.4.1.2). Catalysed by acetyl-CoA carboxylase, biotin carboxylase subunit: Psefu_4013; acetyl-CoA carboxylase carboxyl transferase subunit alpha: Psefu_3416; acetyl-CoA carboxylase carboxyl transferase subunit beta: Psefu_3067; acetyl-CoA carboxylase biotin carboxyl carrier protein: Psefu_4012; acetyl-CoA/propionyl-CoA/long-chain acyl-CoA carboxylase, biotin carboxylase, biotin carboxyl carrier protein: Psefu_0580.
* 3-Hydroxypropionyl-CoA <=> Propenoyl-CoA. 3-Hydroxypropionyl-CoA <=> Propenoyl-CoA + H2O (R03045, EC 4.2.1.17). Catalysed by 3-hydroxyacyl-CoA dehydrogenase / enoyl-CoA hydratase / 3-hydroxybutyryl-CoA epimerase / enoyl-CoA isomerase: Psefu_2918.
* Propenoyl-CoA <=> Propanoyl-CoA. Propanoyl-CoA + NADP+ <=> Propenoyl-CoA + NADPH + H+ (R00919, EC 1.3.1.-). Catalysed by acrylyl-CoA reductase (NADPH): Psefu_2273.
* Propanoyl-CoA <=> (S)-Methylmalonyl-CoA. ATP + Propanoyl-CoA + HCO3- <=> ADP + Orthophosphate + (S)-Methylmalonyl-CoA (R01859, EC 6.4.1.3). Catalysed by acetyl-CoA/propionyl-CoA/long-chain acyl-CoA carboxylase, biotin carboxylase, biotin carboxyl carrier protein: Psefu_0580.
* (R)-3-Hydroxybutanoyl-CoA <=> Crotonoyl-CoA. (R)-3-Hydroxybutanoyl-CoA <=> Crotonoyl-CoA + H2O (R03027, EC 4.2.1.55). Catalysed by 3-hydroxybutyryl-CoA dehydratase: Psefu_1569.
* Oxaloacetate + Acetyl-CoA <=> Citrate. Citrate + CoA <=> Acetyl-CoA + H2O + Oxaloacetate (R00351, EC 2.3.3.1, 2.3.3.5). Catalysed by citrate synthase: Psefu_2498; 2-methylcitrate synthase: Psefu_2540.
* Isocitrate <=> Oxalosuccinate. Isocitrate + NADP+ <=> Oxalosuccinate + NADPH + H+ (R01899, EC 1.1.1.42). Catalysed by isocitrate dehydrogenase: Psefu_2325.
* Oxalosuccinate <=> 2-Oxoglutarate. Oxalosuccinate <=> 2-Oxoglutarate + CO2 (R00268, EC 1.1.1.42). Catalysed by isocitrate dehydrogenase: Psefu_2325.
* 2-Oxoglutarate <=> L-Glutamate. L-Glutamate + NADP+ + H2O <=> 2-Oxoglutarate + Ammonia + NADPH + H+ (R00248, EC 1.4.1.13, 1.4.1.4). Catalysed by glutamate dehydrogenase (NADP+): Psefu_3724; glutamate synthase (NADPH) large chain: Psefu_0430; glutamate synthase (NADPH) small chain: Psefu_0431.
* Glycine <=> L-Serine. 5,10-Methylenetetrahydrofolate + Glycine + H2O <=> Tetrahydrofolate + L-Serine (R00945, EC 2.1.2.1). Catalysed by glycine hydroxymethyltransferase: Psefu_2155, Psefu_3733, Psefu_4229.
* Hydroxypyruvate <=> D-Glycerate. D-Glycerate + NAD+ <=> Hydroxypyruvate + NADH + H+ (R01388, EC 1.1.1.29, 1.1.1.81). Catalysed by glycerate dehydrogenase: Psefu_3387; glyoxylate/hydroxypyruvate reductase: Psefu_1097.
* D-Glycerate <=> 2-Phospho-D-glycerate. D-Glycerate + ATP <=> 2-Phospho-D-glycerate + ADP (R08572, EC 2.7.1.165). Catalysed by glycerate 2-kinase: Psefu_3334.
* 2-Phospho-D-glycerate <=> Phosphoenolpyruvate. 2-Phospho-D-glycerate <=> Phosphoenolpyruvate + H2O (R00658, EC 4.2.1.11). Catalysed by enolase 1/2/3: Psefu_3412.
* trans-3-Hydroxycinnamate <=> trans-2,3-Dihydroxycinnamate. trans-3-Hydroxycinnamate + Oxygen + NADH + H+ <=> trans-2,3-Dihydroxycinnamate + H2O + NAD+ (R06787, EC 1.14.13.127). Catalysed by 3-(3-hydroxy-phenyl)propionate hydroxylase: Psefu_2046.
* p-Tolualdehyde <=> Toluate. p-Tolualdehyde + NADP+ + H2O <=> Toluate + NADPH + H+ (R05289, EC 1.2.1.28). Catalysed by benzaldehyde dehydrogenase (NAD): Psefu_4349.
* 2-Methylbenzaldehyde <=> o-Toluate. 2-Methylbenzaldehyde + NADP+ + H2O <=> o-Toluate + NADPH + H+ (R05663, EC 1.2.1.28). Catalysed by benzaldehyde dehydrogenase (NAD): Psefu_4349.
* 3-Methylbenzaldehyde <=> m-Methylbenzoate. 3-Methylbenzaldehyde + NADP+ + H2O <=> m-Methylbenzoate + NADPH + H+ (R05664, EC 1.2.1.28). Catalysed by benzaldehyde dehydrogenase (NAD): Psefu_4349.
* 5-Carboxy-2-pentenoyl-CoA <=> (3S)-3-Hydroxyadipyl-CoA. 5-Carboxy-2-pentenoyl-CoA + H2O <=> (3S)-3-Hydroxyadipyl-CoA (R06942, EC 4.2.1.17). Catalysed by 3-hydroxyacyl-CoA dehydrogenase / enoyl-CoA hydratase / 3-hydroxybutyryl-CoA epimerase / enoyl-CoA isomerase: Psefu_2918.
* (3S)-3-Hydroxyadipyl-CoA <=> 3-Oxoadipyl-CoA. (3S)-3-Hydroxyadipyl-CoA + NAD+ <=> 3-Oxoadipyl-CoA + NADH + H+ (R06941, EC 1.1.1.35). Catalysed by 3-hydroxyacyl-CoA dehydrogenase / enoyl-CoA hydratase / 3-hydroxybutyryl-CoA epimerase / enoyl-CoA isomerase: Psefu_2918.
* 3-Oxoadipyl-CoA <=> Succinyl-CoA. Succinyl-CoA + Acetyl-CoA <=> CoA + 3-Oxoadipyl-CoA (R00829, EC 2.3.1.16, 2.3.1.174). Catalysed by acetyl-CoA acyltransferase: Psefu_2917; 3-oxoadipyl-CoA thiolase: Psefu_1301, Psefu_2037.
* Acetate <=> Acetyl-CoA. ATP + Acetate + CoA <=> AMP + Diphosphate + Acetyl-CoA (R00235, EC 6.2.1.1). Catalysed by acetyl-CoA synthetase: Psefu_0952, Psefu_2642.
* 10-Formyltetrahydrofolate <=> 5,10-Methenyltetrahydrofolate. 5,10-Methenyltetrahydrofolate + H2O <=> 10-Formyltetrahydrofolate + H+ (R01655, EC 3.5.4.9). Catalysed by methylenetetrahydrofolate dehydrogenase (NADP+) / methenyltetrahydrofolate cyclohydrolase: Psefu_2245.
* 5,10-Methenyltetrahydrofolate <=> 5,10-Methylenetetrahydrofolate. 5,10-Methylenetetrahydrofolate + NADP+ <=> 5,10-Methenyltetrahydrofolate + NADPH (R01220, EC 1.5.1.5). Catalysed by methylenetetrahydrofolate dehydrogenase (NADP+) / methenyltetrahydrofolate cyclohydrolase: Psefu_2245.
* 5,10-Methylenetetrahydrofolate <=> 5-Methyltetrahydrofolate. 5-Methyltetrahydrofolate + NAD+ <=> 5,10-Methylenetetrahydrofolate + NADH + H+ (R07168, EC 1.5.1.54). Catalysed by methylenetetrahydrofolate reductase (NADH): Psefu_0337.
* 5-Carboxymethyl-2-hydroxymuconate <=> 5-Carboxy-2-oxohept-3-enedioate (R04379, EC 5.3.3.10). Catalysed by 5-carboxymethyl-2-hydroxymuconate isomerase: Psefu_1019, Psefu_2859.
* 3-Oxopropanoate <=> Acetyl-CoA. 3-Oxopropanoate + CoA + NAD+ <=> Acetyl-CoA + CO2 + NADH + H+ (R00705, EC 1.2.1.18, 1.2.1.27). Catalysed by malonate-semialdehyde dehydrogenase (acetylating) / methylmalonate-semialdehyde dehydrogenase: Psefu_0761, Psefu_1069.
* 3-Oxopropanoate <=> Acetyl-CoA. 3-Oxopropanoate + CoA + NADP+ <=> Acetyl-CoA + CO2 + NADPH + H+ (R00706, EC 1.2.1.18). Catalysed by malonate-semialdehyde dehydrogenase (acetylating) / methylmalonate-semialdehyde dehydrogenase: Psefu_0761, Psefu_1069.
* Oxaloacetate <=> Phosphoenolpyruvate. ATP + Oxaloacetate <=> ADP + Phosphoenolpyruvate + CO2 (R00341, EC 4.1.1.49). Catalysed by phosphoenolpyruvate carboxykinase (ATP): Psefu_4025.
* (S)-Malate <=> Pyruvate + CO2. (S)-Malate + NADP+ <=> Pyruvate + CO2 + NADPH + H+ (R00216, EC 1.1.1.40). Catalysed by malate dehydrogenase (oxaloacetate-decarboxylating)(NADP+): Psefu_0420.
* 3-(Methylthio)propanoyl-CoA <=> 3-(Methylthio)acryloyl-CoA. 3-(Methylthio)propanoyl-CoA + Acceptor <=> 3-(Methylthio)acryloyl-CoA + Reduced acceptor (R11130, EC 1.3.99.41). Catalysed by 3-(methylsulfanyl)propanoyl-CoA dehydrogenase: Psefu_3839, Psefu_3841.
* Benzaldehyde <=> Benzoate. Benzaldehyde + NAD+ + H2O <=> Benzoate + NADH + H+ (R01419, EC 1.2.1.28). Catalysed by benzaldehyde dehydrogenase (NAD): Psefu_4349.
* Acetaldehyde <=> Acetate. Acetaldehyde + NAD+ + H2O <=> Acetate + NADH + H+ (R00710, EC 1.2.1.3). Catalysed by aldehyde dehydrogenase (NAD+): Psefu_2044, Psefu_2050.
* Acetate <=> Acetyl-CoA. ATP + Acetate + CoA <=> ADP + Acetyl-CoA + Orthophosphate (R00229, EC 6.2.1.13). Catalysed by acetate---CoA ligase (ADP-forming): Psefu_1295.
* Acetaldehyde <=> Acetate. Acetaldehyde + NADP+ + H2O <=> Acetate + NADPH + H+ (R00711, EC 1.2.1.-). Catalysed by aldehyde dehydrogenase: Psefu_1079, Psefu_2102.
* Glycolate <=> Glyoxylate. Glycolate + NADP+ <=> Glyoxylate + NADPH + H+ (R00465, EC 1.1.1.79). Catalysed by glyoxylate/hydroxypyruvate reductase: Psefu_1097.
* Glycolate <=> Glyoxylate. Glycolate + NAD+ <=> Glyoxylate + NADH + H+ (R00717, EC 1.1.1.29). Catalysed by glycerate dehydrogenase: Psefu_3387.
* Fumarate + Acetoacetate <=> 4-Fumarylacetoacetate. Acetoacetate + Fumarate <=> 4-Fumarylacetoacetate + H2O (R01364, EC 3.7.1.2). Catalysed by fumarylacetoacetate (FAA) hydrolase: Psefu_2766.
* (S)-Malate <=> Glyoxylate. (S)-Malate + CoA <=> Acetyl-CoA + H2O + Glyoxylate (R00472, EC 2.3.3.9). Catalysed by malate synthase: Psefu_3855.
* Pyruvate <=> Phosphoenolpyruvate. ATP + Pyruvate <=> ADP + Phosphoenolpyruvate (R00200, EC 2.7.1.40). Catalysed by pyruvate kinase: Psefu_1318.
* Pyruvate <=> Acetyl-CoA. Pyruvate + CoA + NAD+ <=> Acetyl-CoA + CO2 + NADH + H+ (R00209, EC 1.2.1.104). Catalysed by pyruvate dehydrogenase E1 component: Psefu_4193; dihydrolipoyl dehydrogenase: Psefu_2491; pyruvate dehydrogenase E2 component (dihydrolipoyllysine-residue acetyltransferase): Psefu_4194.
* Pyruvate + Succinate semialdehyde <=> 2,4-Dihydroxyhept-2-enedioate. Succinate semialdehyde + Pyruvate <=> 2,4-Dihydroxyhept-2-enedioate (R01647, EC 4.1.2.52). Catalysed by 4-hydroxy-2-oxoheptanedioate aldolase: Psefu_1096.
* Succinate semialdehyde <=> Succinate. Succinate semialdehyde + NAD+ + H2O <=> Succinate + NADH + H+ (R00713, EC 1.2.1.16). Catalysed by succinate-semialdehyde dehydrogenase / glutarate-semialdehyde dehydrogenase: Psefu_0095, Psefu_0219, Psefu_1095, Psefu_1099, Psefu_3752.
* Succinate semialdehyde <=> Succinate. Succinate semialdehyde + NADP+ + H2O <=> Succinate + NADPH + H+ (R00714, EC 1.2.1.16, 1.2.1.79). Catalysed by succinate-semialdehyde dehydrogenase / glutarate-semialdehyde dehydrogenase: Psefu_0095, Psefu_0219, Psefu_1095, Psefu_1099, Psefu_3752.
* 4-Methylcatechol <=> 3-Methyl-cis,cis-hexadienedioate. 4-Methylcatechol + Oxygen <=> 3-Methyl-cis,cis-hexadienedioate (R05299, EC 1.13.11.1). Catalysed by catechol 1,2-dioxygenase: Psefu_2033.
* 3-Methyl-cis,cis-hexadienedioate <=> 3-Methylmuconolactone (R09229, EC 5.5.1.1). Catalysed by muconate cycloisomerase: Psefu_2031.
* L-Glutamate <=> L-Glutamine. 2 L-Glutamate + NADP+ <=> L-Glutamine + 2-Oxoglutarate + NADPH + H+ (R00114, EC 1.4.1.13). Catalysed by glutamate synthase (NADPH) large chain: Psefu_0430; glutamate synthase (NADPH) small chain: Psefu_0431.
* L-Glutamate <=> 2-Oxoglutarate. L-Glutamate + NAD+ + H2O <=> 2-Oxoglutarate + Ammonia + NADH + H+ (R00243, EC 1.4.1.2). Catalysed by glutamate dehydrogenase: Psefu_1848.
